Fatty Acid Biosynthesis FASII in Geobacter sulfurreducens PCA
Subsystem of Geobacter sulfurreducens PCA SEED model (ModelSEED/ProjectNotebooks), a genome-scale metabolic model of Geobacter sulfurreducens PCA. It holds 34 reactions and 20 genes.

1. (3R)-3-Hydroxydecanoyl-[acyl-carrier-protein]:NADP+ oxidoreductase, EC 1.1.1.100
   NADP + (R)-3-Hydroxydecanoyl-[acyl-carrier protein] ⇌ NADPH + H+ + 3-oxodecanoyl-acp  (cytosol)
   Genes: (peg.1592) or (peg.458) or (peg.797)

2. (3R)-3-Hydroxybutanoyl-[acyl-carrier-protein] hydro-lyase, EC 2.3.1.85
   (R)-3-Hydroxydecanoyl-[acyl-carrier protein] ⇌ H2O + (2E)-Decenoyl-[acp]  (cytosol)
   Genes: (peg.2252) or (peg.455)

3. Decanoyl-[acyl-carrier protein]:malonyl-CoA, EC 1.3.1.9
   NADH + H+ + (2E)-Decenoyl-[acp] → NAD + Decanoyl-ACP  (cytosol)
   Genes: peg.1000

4. Decanoyl-[acyl-carrier protein]:malonyl-[acyl-carrier-protein], EC 2.3.1.41
   H+ + Decanoyl-ACP + Malonyl-acyl-carrierprotein- → CO2 + 3-oxododecanoyl-acp + ACP  (cytosol)
   Genes: (peg.1590 and peg.1594) or (peg.1590 and peg.456 and peg.457) or (peg.1594 and peg.288) or (peg.288 and peg.456 and peg.457)

5. (3R)-3-Hydroxydodecanoyl-[acyl-carrier-protein]:NADP+ oxidoreductase, EC 1.1.1.100
   NADP + D-3-Hydroxydodecanoyl-[acp] ⇌ NADPH + H+ + 3-oxododecanoyl-acp  (cytosol)
   Genes: (peg.1592) or (peg.458) or (peg.797)

6. [Acyl-carrier-protein] 4'-pantetheine-phosphohydrolase, EC 3.1.4.14
   H2O + ACP ⇌ Phosphopantetheine + apo-ACP  (cytosol)
   Genes: peg.1175

7. CoA:apo-[acyl-carrier-protein] pantetheinephosphotransferase, EC 2.7.8.7
   CoA + apo-ACP ⇌ Adenosine 3-5-bisphosphate + ACP  (cytosol)
   Genes: peg.1791

8. acetyl-CoA:[acyl-carrier-protein] S-acetyltransferase, EC 2.3.1.38
   Acetyl-CoA + ACP ⇌ CoA + Acetyl-ACP  (cytosol)
   Genes: (peg.1590 and peg.1594) or (peg.1590 and peg.456 and peg.457) or (peg.1594 and peg.288) or (peg.288 and peg.456 and peg.457)

9. Acyl-[acyl-carrier-protein]:malonyl-[acyl-carrier-protein], EC 2.3.1.41
   H+ + Malonyl-acyl-carrierprotein- + Acetyl-ACP → CO2 + Acetoacetyl-ACP + ACP  (cytosol)
   Genes: (peg.1590 and peg.1594) or (peg.1590 and peg.456 and peg.457) or (peg.1594 and peg.288) or (peg.288 and peg.456 and peg.457)

10. (3R)-3-Hydroxybutanoyl-[acyl-carrier protein]:NADP+ oxidoreductase, EC 1.1.1.100
   NADP + (R)-3-Hydroxybutanoyl-[acyl-carrier protein] ⇌ NADPH + H+ + Acetoacetyl-ACP  (cytosol)
   Genes: (peg.1592) or (peg.458) or (peg.797)

11. malonyl-ACP:[acyl-carrier-protein] transferase, EC 2.3.1.0
   Malonyl-CoA + ACP ⇌ CoA + Malonyl-acyl-carrierprotein-  (cytosol)
   Genes: (peg.1591) or (peg.239)

12. butyryl-[acyl-carrier protein]:malonyl-[acyl-carrier-protein], EC 2.3.1.41
   H+ + Butyryl-ACP + Malonyl-acyl-carrierprotein- → CO2 + 3-Oxohexanoyl-[acp] + ACP  (cytosol)
   Genes: (peg.1590 and peg.1594) or (peg.1590 and peg.456 and peg.457) or (peg.1594 and peg.288) or (peg.288 and peg.456 and peg.457)

13. (3R)-3-Hydroxyhexanoyl-[acyl-carrier-protein]:NADP+ oxidoreductase, EC 1.1.1.100
   NADP + D-3-Hydroxyhexanoyl-[acp] ⇌ NADPH + H+ + 3-Oxohexanoyl-[acp]  (cytosol)
   Genes: (peg.1592) or (peg.458) or (peg.797)

14. Tetradecanoyl-[acyl-carrier protein]:malonyl-[acyl-carrier-protein], EC 2.3.1.41
   H+ + Myristoyl-ACP + Malonyl-acyl-carrierprotein- → CO2 + 3-oxohexadecanoyl-acp + ACP  (cytosol)
   Genes: (peg.1590 and peg.1594) or (peg.1590 and peg.456 and peg.457) or (peg.1594 and peg.288) or (peg.288 and peg.456 and peg.457)

15. (3R)-3-Hydroxypalmitoyl-[acyl-carrier-protein]:NADP+ oxidoreductase, EC 1.1.1.100
   NADP + R-3-hydroxypalmitoyl-acyl-carrierprotein- ⇌ NADPH + H+ + 3-oxohexadecanoyl-acp  (cytosol)
   Genes: (peg.1592) or (peg.458) or (peg.797)

16. hexanoyl-[acyl-carrier protein]:malonyl-[acyl-carrier-protein], EC 2.3.1.41
   H+ + Hexanoyl-ACP + Malonyl-acyl-carrierprotein- → CO2 + 3-oxooctanoyl-acp + ACP  (cytosol)
   Genes: (peg.1590 and peg.1594) or (peg.1590 and peg.456 and peg.457) or (peg.1594 and peg.288) or (peg.288 and peg.456 and peg.457)

17. (3R)-3-Hydroxyoctanoyl-[acyl-carrier-protein]:NADP+ oxidoreductase, EC 1.1.1.100
   NADP + (R)-3-Hydroxyoctanoyl-[acyl-carrier protein] ⇌ NADPH + H+ + 3-oxooctanoyl-acp  (cytosol)
   Genes: (peg.1592) or (peg.458) or (peg.797)

18. dodecanoyl-[acyl-carrier-protein]:malonyl-[acyl-carrier-protein], EC 2.3.1.41
   H+ + Dodecanoyl-ACP + Malonyl-acyl-carrierprotein- → CO2 + 3-oxotetradecanoyl-acp + ACP  (cytosol)
   Genes: (peg.1590 and peg.1594) or (peg.1590 and peg.456 and peg.457) or (peg.1594 and peg.288) or (peg.288 and peg.456 and peg.457)

19. (3R)-3-Hydroxytetradecanoyl-[acyl-carrier-protein]:NADP+, EC 1.1.1.100
   NADP + HMA ⇌ NADPH + H+ + 3-oxotetradecanoyl-acp  (cytosol)
   Genes: (peg.1592) or (peg.458) or (peg.797)

20. Octanoyl-[acyl-carrier protein]:malonyl-[acyl-carrier-protein], EC 2.3.1.41
   H+ + Octanoyl-ACP + Malonyl-acyl-carrierprotein- → CO2 + 3-oxodecanoyl-acp + ACP  (cytosol)
   Genes: (peg.1590 and peg.1594) or (peg.1590 and peg.456 and peg.457) or (peg.1594 and peg.288) or (peg.288 and peg.456 and peg.457)

21. (3R)-3-Hydroxybutanoyl-[acyl-carrier-protein] hydro-lyase, EC 2.3.1.85
   D-3-Hydroxyhexanoyl-[acp] ⇌ H2O + (2E)-Hexenoyl-[acp]  (cytosol)
   Genes: (peg.2252) or (peg.455)

22. Hexanoyl-[acyl-carrier protein]:malonyl-CoA, EC 1.3.1.9
   NADH + H+ + (2E)-Hexenoyl-[acp] → NAD + Hexanoyl-ACP  (cytosol)
   Genes: peg.1000

23. (3R)-3-Hydroxypalmitoyl-[acyl-carrier-protein] hydro-lyase, EC 2.3.1.85
   R-3-hydroxypalmitoyl-acyl-carrierprotein- ⇌ H2O + (2E)-Hexadecenoyl-[acp]  (cytosol)
   Genes: (peg.2252) or (peg.455)

24. Hexadecanoyl-[acyl-carrier protein]:malonyl-CoA, EC 1.3.1.9
   NADH + H+ + (2E)-Hexadecenoyl-[acp] → NAD + hexadecanoyl-acp  (cytosol)
   Genes: peg.1000

25. (3R)-3-Hydroxybutanoyl-[acyl-carrier-protein] hydro-lyase, EC 4.2.1.58
   (R)-3-Hydroxybutanoyl-[acyl-carrier protein] ⇌ H2O + But-2-enoyl-[acyl-carrier protein]  (cytosol)
   Genes: (peg.2252) or (peg.455)

26. Butyryl-[acyl-carrier protein]:malonyl-CoA, EC 1.3.1.9
   NADH + H+ + But-2-enoyl-[acyl-carrier protein] → NAD + Butyryl-ACP  (cytosol)
   Genes: peg.1000

27. (3R)-3-Hydroxypalmitoyl-[acyl-carrier-protein] hydro-lyase, EC 2.3.1.85
   HMA ⇌ H2O + (2E)-Tetradecenoyl-[acp]  (cytosol)
   Genes: (peg.2252) or (peg.455)

28. Tetradecanoyl-[acyl-carrier protein]:malonyl-CoA, EC 1.3.1.9
   NADH + H+ + (2E)-Tetradecenoyl-[acp] → NAD + Myristoyl-ACP  (cytosol)
   Genes: peg.1000

29. (3R)-3-Hydroxybutanoyl-[acyl-carrier-protein] hydro-lyase, EC 2.3.1.85
   (R)-3-Hydroxyoctanoyl-[acyl-carrier protein] ⇌ H2O + (2E)-Octenoyl-[acp]  (cytosol)
   Genes: (peg.2252) or (peg.455)

30. Octanoyl-[acyl-carrier protein]:malonyl-CoA, EC 1.3.1.9
   NADH + H+ + (2E)-Octenoyl-[acp] → NAD + Octanoyl-ACP  (cytosol)
   Genes: peg.1000

31. (3R)-3-Hydroxybutanoyl-[acyl-carrier-protein] hydro-lyase, EC 2.3.1.85
   D-3-Hydroxydodecanoyl-[acp] ⇌ H2O + (2E)-Dodecenoyl-[acp]  (cytosol)
   Genes: (peg.2252) or (peg.455)

32. Dodecanoyl-[acyl-carrier protein]:malonyl-CoA, EC 1.3.1.9
   NADH + H+ + (2E)-Dodecenoyl-[acp] → NAD + Dodecanoyl-ACP  (cytosol)
   Genes: peg.1000

33. Acetyl-CoA:carbon-dioxide ligase (ADP-forming), EC 6.4.1.2
   Acetyl-CoA + Carboxybiotin-carboxyl-carrier protein ⇌ Malonyl-CoA + Holo-[carboxylase]  (cytosol)
   Genes: peg.1392 and peg.2355

34. biotin-carboxyl-carrier-protein:carbon-dioxide ligase (ADP-forming), EC 6.3.4.14
   ATP + H2CO3 + Holo-[carboxylase] ⇌ ADP + Phosphate + H+ + Carboxybiotin-carboxyl-carrier protein  (cytosol)
   Genes: peg.1922 and peg.2006 and peg.2007

Genes: peg.1000, peg.1590, peg.1594, peg.456, peg.457, peg.288, peg.1592, peg.458, peg.797, peg.2252, peg.455, peg.1392, peg.2355, peg.1175, peg.1791, peg.1922, peg.2006, peg.2007, peg.1591, peg.239